One subsystem of AGORA2 Escherichia coli 2860050, a genome-scale metabolic model of Escherichia coli 2860050, version 2.01: 13 reactions and 24 genes.

1. D-Glutamate hydro-lyase (cyclizing)
   D-Glutamate ⇌ 5-Oxo-D-proline + H2O  (cytosol)
   Genes: EC2860050_RS14455

2. glutamate racemase, EC 5.1.1.3
   D-Glutamate ⇌ L-glutamate  (cytosol)
   Genes: 1116021.3.4394.peg

3. 4-aminobutyrate transaminase, EC 2.6.1.19
   4-Aminobutanoate + 2-Oxoglutarate ⇌ L-glutamate + Succinic semialdehyde  (cytosol)
   Genes: EC2860050_RS14880 or EC2860050_RS07540

4. L-Alanine Transaminase, EC 2.6.1.2
   2-Oxoglutarate + L-alanine ⇌ L-glutamate + Pyruvate  (cytosol)
   Genes: 1116021.3.2563.peg

5. ATP:L-glutamate 1-phosphotransferase
   ATP + L-glutamate + H+ ⇌ ADP + L-Glutamyl 1-phosphate  (cytosol)
   Genes: EC2860050_RS16420 or WP_000111269.1

6. Glutamine Synthetase, EC 6.3.1.2
   ATP + L-glutamate + Ammonium → ADP + L-glutamine + H+ + phosphate  (cytosol)
   Genes: 1116021.3.4281_18.peg

7. glutaminase, EC 1.4.1.13, 1.4.7.1, 3.5.1.2, 3.5.1.38, 4.3.3.6, 6.3.4.2, 6.3.5.2, 6.3.5.4, 6.3.5.5
   L-glutamine + H2O → L-glutamate + Ammonium  (cytosol)
   Genes: 1116021.3.1732.peg or 1116021.3.456.peg

8. Glutamate Decarboxylase, EC 4.1.1.15
   L-glutamate + H+ → 4-Aminobutanoate + CO2  (cytosol)
   Genes: EC2860050_RS08605 or (WP_032270061.1 or WP_001472735.1)

9. glutamate dehydrogenase (NADP), EC 1.4.1.4
   L-glutamate + H2O + NADP+ ⇌ 2-Oxoglutarate + H+ + NADPH + Ammonium  (cytosol)
   Genes: 1116021.3.2014_8.peg

10. L-Glutamate:NADP+ oxidoreductase (transaminating), EC 1.4.1.13
   2 L-glutamate + NADP+ ⇌ 2-Oxoglutarate + L-glutamine + H+ + NADPH  (cytosol)
   Genes: (EC2860050_RS25285 or EC2860050_RS18380) and (EC2860050_RS18385 or EC2860050_RS14515)

11. glutamate synthase (NADH2), EC 1.4.1.13
   2-Oxoglutarate + L-glutamine + H+ + NADH → 2 L-glutamate + NAD+  (cytosol)
   Genes: 1116021.3.2717_2.peg or 1116021.3.2865_2.peg or 1116021.3.3195_2.peg or 1116021.3.3636_1.peg or 1116021.3.3637_2.peg

12. 1-pyrroline-5-carboxylate dehydrogenase, EC 1.5.1.12
   1-Pyrroline-5-carboxylate + 2 H2O + NAD+ → L-glutamate + H+ + NADH  (cytosol)
   Genes: EC2860050_RS05420

13. 1-pyrroline-5-carboxylate dehydrogenase, EC 1.5.1.12
   L-Glutamate 5-semialdehyde + H2O + NAD+ → L-glutamate + 2 H+ + NADH  (cytosol)
   Genes: EC2860050_RS05420

Genes: EC2860050_RS14880, EC2860050_RS07540, 1116021.3.2563.peg, EC2860050_RS16420, WP_000111269.1, 1116021.3.4281_18.peg, EC2860050_RS08605, WP_032270061.1, WP_001472735.1, 1116021.3.2014_8.peg, EC2860050_RS14455, 1116021.3.1732.peg, 1116021.3.456.peg, EC2860050_RS25285, EC2860050_RS18380, EC2860050_RS18385, EC2860050_RS14515, 1116021.3.4394.peg, 1116021.3.2717_2.peg, 1116021.3.2865_2.peg, 1116021.3.3195_2.peg, 1116021.3.3636_1.peg, 1116021.3.3637_2.peg, EC2860050_RS05420

Subsystem: Glutamate metabolism